MetaCyc:L-phenylalanine biosynthesis III (cytosolic, plants) in an organism or community that the file does not name
Subsystem of Model Exported from COBRA Toolbox (emilpaulitz/PCM), a genome-scale metabolic model of an organism or community that the file does not name. It holds 8 reactions and 4 genes.

- H+, proton + Prephenate + 64.8142 prot_G00279 -> H2O, water + Phenylpyruvate + CO2, carbon dioxide in the chloroplast. prephenate hydro-lyase (decarboxylating; phenylpyruvate-forming) (EC 4.2.1.91, 4.2.1.51), encoded by ATJea_1G17090.
- H2O, water + Phenylpyruvate + CO2, carbon dioxide + 1.70005 prot_G00279 -> H+, proton + Prephenate in the chloroplast. prephenate hydro-lyase (decarboxylating; phenylpyruvate-forming) (reversible) (EC 4.2.1.91, 4.2.1.51), encoded by ATJea_1G17090.
- H+, proton + Prephenate + 66.809 prot_G00465 -> H2O, water + Phenylpyruvate + CO2, carbon dioxide in the chloroplast. prephenate hydro-lyase (decarboxylating; phenylpyruvate-forming) (EC 4.2.1.91, 4.2.1.51), encoded by ATJea_2G27090.
- H2O, water + Phenylpyruvate + CO2, carbon dioxide + 1.75237 prot_G00465 -> H+, proton + Prephenate in the chloroplast. prephenate hydro-lyase (decarboxylating; phenylpyruvate-forming) (reversible) (EC 4.2.1.91, 4.2.1.51), encoded by ATJea_2G27090.
- H+, proton + Prephenate + 61.1389 prot_G00874 -> H2O, water + Phenylpyruvate + CO2, carbon dioxide in the chloroplast. prephenate hydro-lyase (decarboxylating; phenylpyruvate-forming) (EC 4.2.1.91, 4.2.1.51), encoded by ATJea_3G16920.
- H2O, water + Phenylpyruvate + CO2, carbon dioxide + 1.60364 prot_G00874 -> H+, proton + Prephenate in the chloroplast. prephenate hydro-lyase (decarboxylating; phenylpyruvate-forming) (reversible) (EC 4.2.1.91, 4.2.1.51), encoded by ATJea_3G16920.
- H+, proton + Prephenate + 66.3941 prot_G01540 -> H2O, water + Phenylpyruvate + CO2, carbon dioxide in the chloroplast. prephenate hydro-lyase (decarboxylating; phenylpyruvate-forming) (EC 4.2.1.91, 4.2.1.51), encoded by ATJea_5G29450.
- H2O, water + Phenylpyruvate + CO2, carbon dioxide + 1.74148 prot_G01540 -> H+, proton + Prephenate in the chloroplast. prephenate hydro-lyase (decarboxylating; phenylpyruvate-forming) (reversible) (EC 4.2.1.91, 4.2.1.51), encoded by ATJea_5G29450.

Genes: ATJea_1G17090, ATJea_2G27090, ATJea_3G16920, ATJea_5G29450